Reactions with no subsystem in an organism or community that the file does not name (part 2 of 3)
Subsystem of S81_minglc_871_04-11-2021 (andreas-wagner-uzh/community-assembly-2022), a genome-scale metabolic model of an organism or community that the file does not name. It holds 741 reactions.

- S-Adenosyl-L-methionine + 8aonn <-> dann + amob in the cytosol. ijo1366_ECOLI_281_AMAOTr, no gene assigned.
- ATP + CO2 + dann -> ADP + Phosphate + 3 H+ + dtbt in the cytosol. ijo1366_ECOLI_453_DBTS, no gene assigned.
- 2 S-Adenosyl-L-methionine + UroporphyrinogenIII -> 2 S-Adenosyl-homocysteine + H+ + dscl in the cytosol. ijo1366_ECOLI_11_UPP3MT, no gene assigned.
- NAD + dscl -> NADH + H+ + scl in the cytosol. ijo1366_ECOLI_710_SHCHD2, no gene assigned.
- Fe2+ + scl -> 3 H+ + Siroheme in the cytosol. ijo1366_ECOLI_755_SHCHF, no gene assigned.
- S-Adenosyl-L-methionine + Malonyl-CoA -> S-Adenosyl-homocysteine + Malonyl-CoA methyl ester in the cytosol. Malonyl-CoA methyltransferase, no gene assigned.
- H+ + Malonyl-acyl-carrierprotein- + Malonyl-CoA methyl ester -> CoA + CO2 + 3-Oxo-glutaryl-[acyl-carrier protein] methyl ester in the cytosol. 3-Oxo-glutaryl-[ACP] methyl ester synthase, no gene assigned.
- NADPH + H+ + 3-Oxo-glutaryl-[acyl-carrier protein] methyl ester -> NADP + 3-Hydroxyglutaryl-[acyl-carrier protein] methyl ester in the cytosol. 3-Oxo-glutaryl-[ACP] methyl ester reductase, no gene assigned.
- 3-Hydroxyglutaryl-[acyl-carrier protein] methyl ester -> H2O + Enoylglutaryl-[acyl-carrier protein] methyl ester in the cytosol. 3-Oxo-glutaryl-[ACP] methyl ester dehydratase, no gene assigned.
- NADPH + H+ + Enoylglutaryl-[acyl-carrier protein] methyl ester -> NADP + Glutaryl-[acyl-carrier protein] methyl ester in the cytosol. Enoylglutaryl-[ACP] methyl ester reductase, no gene assigned.
- H+ + Malonyl-acyl-carrierprotein- + Glutaryl-[acyl-carrier protein] methyl ester -> CO2 + ACP + 3-Oxo-pimeloyl-[acyl-carrier protein] methyl ester in the cytosol. 3-Oxo-pimeloyl-[ACP] methyl ester synthase, no gene assigned.
- uacgam + 3hmrsACP <-> ACP + u3aga in the cytosol. ijo1366_ECOLI_206_UAGAAT, no gene assigned.
- Acetyl-CoA + ACP <-> CoA + Acetyl-ACP in the cytosol. ijo1366_ECOLI_326_ACOATA, no gene assigned.
- Malonyl-CoA + ACP <-> CoA + Malonyl-acyl-carrierprotein- in the cytosol. ijo1366_ECOLI_336_MCOATA, no gene assigned.
- H+ + Malonyl-acyl-carrierprotein- + myrsACP -> CO2 + ACP + 3opalmACP in the cytosol. ijo1366_ECOLI_881_3OAS160, no gene assigned.
- NADPH + H+ + 3opalmACP <-> NADP + 3hpalmACP in the cytosol. ijo1366_ECOLI_238_3OAR160, no gene assigned.
- 3hpalmACP -> H2O + tpalm2eACP in the cytosol. ijo1366_ECOLI_213_3HAD160, no gene assigned.
- NADH + H+ + tpalm2eACP -> NAD + palmACP in the cytosol. ijo1366_ECOLI_905_EAR160x, no gene assigned.
- 1-hexadecanoyl-sn-glycerol 3-phosphate + palmACP -> ACP + 1,2-dihexadecanoyl-sn-glycerol 3-phosphate in the cytosol. ijo1366_ECOLI_57_AGPAT160, no gene assigned.
- CTP + H+ + 1,2-dihexadecanoyl-sn-glycerol 3-phosphate -> PPi + CDP-1,2-dihexadecanoylglycerol in the cytosol. ijo1366_ECOLI_644_DASYN160, no gene assigned.
- L-Serine + CDP-1,2-dihexadecanoylglycerol -> CMP + H+ + Phosphatidylserine (dihexadecanoyl, n-C16:0) in the cytosol. ijo1366_ECOLI_601_PSSA160, no gene assigned.
- H+ + Phosphatidylserine (dihexadecanoyl, n-C16:0) -> CO2 + Phosphatidylethanolamine (dihexadecanoyl, n-C16:0) in the cytosol. ijo1366_ECOLI_928_PSD160, no gene assigned.
- H2O + palmACP -> H+ + ACP + hdca in the cytosol. ijo1366_ECOLI_992_FA160ACPHi, no gene assigned.
- 2-Acyl-sn-glycero-3-phosphoethanolamine (n-C16:0) + ATP + hdca -> PPi + AMP + Phosphatidylethanolamine (dihexadecanoyl, n-C16:0) in the cytosol. ijo1366_ECOLI_90_2AGPEAT160, no gene assigned.
- 2-Acyl-sn-glycero-3-phosphoglycerol (n-C16:0) + ATP + hdca -> PPi + AMP + Phosphatidylglycerol (dihexadecanoyl, n-C16:0) in the cytosol. ijo1366_ECOLI_111_2AGPGAT160, no gene assigned.
- Glycerol-3-phosphate + palmACP -> 1-hexadecanoyl-sn-glycerol 3-phosphate + ACP in the cytosol. ijo1366_ECOLI_842_G3PAT160, no gene assigned.
- H+ + Malonyl-acyl-carrierprotein- + Cis-dec-3-enoyl-[acyl-carrier protein] (n-C10:1) -> 3-oxo-cis-dodec-5-enoyl-[acyl-carrier protein] + CO2 + ACP in the cytosol. ijo1366_ECOLI_590_3OAS121, no gene assigned.
- 3-oxo-cis-dodec-5-enoyl-[acyl-carrier protein] + NADPH + H+ -> (R)-3-hydroxy-cis-dodec-5-enoyl-[acyl-carrier protein] + NADP in the cytosol. ijo1366_ECOLI_222_3OAR121, no gene assigned.
- (R)-3-hydroxy-cis-dodec-5-enoyl-[acyl-carrier protein] -> H2O + Trans-3-cis-5-dodecenoyl-[acyl-carrier protein] in the cytosol. ijo1366_ECOLI_188_3HAD121, no gene assigned.
- NADH + H+ + Trans-3-cis-5-dodecenoyl-[acyl-carrier protein] -> NAD + Cis-dodec-5-enoyl-[acyl-carrier protein] (n-C12:1) in the cytosol. ijo1366_ECOLI_896_EAR121x, no gene assigned.
- H+ + Malonyl-acyl-carrierprotein- + Cis-dodec-5-enoyl-[acyl-carrier protein] (n-C12:1) -> 3-oxo-cis-myristol-7-eoyl-[acyl-carrier protein] + CO2 + ACP in the cytosol. ijo1366_ECOLI_589_3OAS141, no gene assigned.
- 3-oxo-cis-myristol-7-eoyl-[acyl-carrier protein] + NADPH + H+ -> (R)-3-hydroxy-cis-myristol-7-eoyl-[acyl-carrier protein] + NADP in the cytosol. ijo1366_ECOLI_223_3OAR141, no gene assigned.
- (R)-3-hydroxy-cis-myristol-7-eoyl-[acyl-carrier protein] -> H2O + Trans-3-cis-7-myristoleoyl-[acyl-carrier protein] in the cytosol. ijo1366_ECOLI_190_3HAD141, no gene assigned.
- NADH + H+ + Trans-3-cis-7-myristoleoyl-[acyl-carrier protein] -> NAD + Cis-tetradec-7-enoyl-[acyl-carrier protein] (n-C14:1) in the cytosol. ijo1366_ECOLI_897_EAR141x, no gene assigned.
- Phosphate + H+ + Cis-tetradec-7-enoyl-[acyl-carrier protein] (n-C14:1) -> ACP + Tetradecanoyl-phosphate (n-C14:1) in the cytosol. Acyl-(acyl carrier protein):phosphate acyltransferase (C14:1), no gene assigned.
- H2O + Tetradecanoyl-phosphate (n-C14:1) -> Phosphate + 2 H+ + Tetradecenoate (n-C14:1) in the cytosol. Acylphosphatase (C14:1), no gene assigned.
- H+ + Malonyl-acyl-carrierprotein- + Cis-tetradec-7-enoyl-[acyl-carrier protein] (n-C14:1) -> 3-oxo-cis-palm-9-eoyl-[acyl-carrier protein] + CO2 + ACP in the cytosol. ijo1366_ECOLI_884_3OAS161, no gene assigned.
- 3-oxo-cis-palm-9-eoyl-[acyl-carrier protein] + NADPH + H+ -> (R)-3-hydroxy-cis-palm-9-eoyl-[acyl-carrier protein] + NADP in the cytosol. ijo1366_ECOLI_224_3OAR161, no gene assigned.
- (R)-3-hydroxy-cis-palm-9-eoyl-[acyl-carrier protein] -> H2O + Trans-3-cis-9-palmitoleoyl-[acyl-carrier protein] in the cytosol. ijo1366_ECOLI_191_3HAD161, no gene assigned.
- NADPH + H+ + Trans-3-cis-9-palmitoleoyl-[acyl-carrier protein] -> NADP + Cis-hexadec-9-enoyl-[acyl-carrier protein] (n-C16:1) in the cytosol. ijo1366_ECOLI_911_EAR161y, no gene assigned.
- Phosphate + H+ + Cis-hexadec-9-enoyl-[acyl-carrier protein] (n-C16:1) -> ACP + Hexadecanoyl-phosphate (n-C16:1) in the cytosol. Acyl-(acyl carrier protein):phosphate acyltransferase (C16:1), no gene assigned.
- Glycerol-3-phosphate + Cis-hexadec-9-enoyl-[acyl-carrier protein] (n-C16:1) -> 1-hexadec-9-enoyl-sn-glycerol 3-phosphate + ACP in the cytosol. ijo1366_ECOLI_836_G3PAT161, no gene assigned.
- 1-hexadec-9-enoyl-sn-glycerol 3-phosphate + Cis-hexadec-9-enoyl-[acyl-carrier protein] (n-C16:1) -> ACP + 1,2-dihexadec-9-enoyl-sn-glycerol 3-phosphate in the cytosol. ijo1366_ECOLI_56_AGPAT161, no gene assigned.
- CTP + H+ + 1,2-dihexadec-9-enoyl-sn-glycerol 3-phosphate -> PPi + CDP-1,2-dihexadec-9-enoylglycerol in the cytosol. ijo1366_ECOLI_645_DASYN161, no gene assigned.
- H2O + CDP-1,2-dihexadec-9-enoylglycerol -> CMP + 2 H+ + 1,2-dihexadec-9-enoyl-sn-glycerol 3-phosphate in the cytosol. ijo1366_ECOLI_597_CDAPPA161, no gene assigned.
- L-Serine + CDP-1,2-dihexadec-9-enoylglycerol -> CMP + H+ + Phosphatidylserine (dihexadec-9-enoyl, n-C16:1) in the cytosol. ijo1366_ECOLI_598_PSSA161, no gene assigned.
- H+ + Phosphatidylserine (dihexadec-9-enoyl, n-C16:1) -> CO2 + Phosphatidylethanolamine (dihexadec-9enoyl, n-C16:1) in the cytosol. ijo1366_ECOLI_929_PSD161, no gene assigned.
- kdo2lipid4 + Cis-hexadec-9-enoyl-[acyl-carrier protein] (n-C16:1) -> ACP + KDO(2)-lipid IV(A) with palmitoleoyl in the cytosol. ijo1366_ECOLI_1047_EDTXS3, no gene assigned.
- NADPH + H+ + Trans-3-cis-5-dodecenoyl-[acyl-carrier protein] -> NADP + Cis-dodec-5-enoyl-[acyl-carrier protein] (n-C12:1) in the cytosol. ijo1366_ECOLI_909_EAR121y, no gene assigned.
- Acetyl-CoA + H+ + Malonyl-acyl-carrierprotein- -> CoA + CO2 + actACP in the cytosol. ijo1366_ECOLI_301_KAS15, no gene assigned.
- NADPH + H+ + actACP <-> NADP + 3haACP in the cytosol. ijo1366_ECOLI_338_3OAR40, no gene assigned.
- 3haACP -> H2O + but2eACP in the cytosol. ijo1366_ECOLI_185_3HAD40, no gene assigned.
- NADH + H+ + but2eACP -> NAD + Butyryl-ACP in the cytosol. ijo1366_ECOLI_583_EAR40x, no gene assigned.
- H+ + Malonyl-acyl-carrierprotein- + Butyryl-ACP -> CO2 + ACP + 3-Oxohexanoyl-[acp] in the cytosol. ijo1366_ECOLI_585_3OAS60, no gene assigned.
- NADPH + H+ + 3-Oxohexanoyl-[acp] <-> NADP + 3hhexACP in the cytosol. ijo1366_ECOLI_232_3OAR60, no gene assigned.
- 3hhexACP -> H2O + thex2eACP in the cytosol. ijo1366_ECOLI_203_3HAD60, no gene assigned.
- NADH + H+ + thex2eACP -> NAD + Hexanoyl-ACP in the cytosol. ijo1366_ECOLI_901_EAR60x, no gene assigned.
- H+ + Malonyl-acyl-carrierprotein- + Hexanoyl-ACP -> CO2 + ACP + 3-oxooctanoyl-acp in the cytosol. ijo1366_ECOLI_874_3OAS80, no gene assigned.
- NADPH + H+ + 3-oxooctanoyl-acp <-> NADP + 3hoctACP in the cytosol. ijo1366_ECOLI_235_3OAR80, no gene assigned.
- 3hoctACP -> H2O + toct2eACP in the cytosol. ijo1366_ECOLI_210_3HAD80, no gene assigned.
- NADH + H+ + toct2eACP -> NAD + ocACP in the cytosol. ijo1366_ECOLI_903_EAR80x, no gene assigned.
- H+ + Malonyl-acyl-carrierprotein- + ocACP -> CO2 + ACP + 3-oxodecanoyl-acp in the cytosol. ijo1366_ECOLI_882_3OAS100, no gene assigned.
- NADPH + H+ + 3-oxodecanoyl-acp <-> NADP + (R)-3-Hydroxydecanoyl-[acyl-carrier protein] in the cytosol. ijo1366_ECOLI_229_3OAR100, no gene assigned.
- (R)-3-Hydroxydecanoyl-[acyl-carrier protein] -> H2O + tdec2eACP in the cytosol. ijo1366_ECOLI_198_3HAD100, no gene assigned.
- NADPH + H+ + tdec2eACP -> NADP + Decanoyl-ACP in the cytosol. ijo1366_ECOLI_913_EAR100y, no gene assigned.
- H+ + Malonyl-acyl-carrierprotein- + Decanoyl-ACP -> CO2 + ACP + 3oddecACP in the cytosol. ijo1366_ECOLI_667_3OAS120, no gene assigned.
- NADPH + H+ + 3oddecACP <-> NADP + 3hddecACP in the cytosol. ijo1366_ECOLI_228_3OAR120, no gene assigned.
- 3hddecACP -> H2O + tddec2eACP in the cytosol. ijo1366_ECOLI_197_3HAD120, no gene assigned.
- NADH + H+ + tddec2eACP -> NAD + ddcaACP in the cytosol. ijo1366_ECOLI_899_EAR120x, no gene assigned.
- ddcaACP + kdo2lipid4 -> ACP + kdo2lipid4L in the cytosol. ijo1366_ECOLI_679_EDTXS1, no gene assigned.
- 1-dodecanoyl-sn-glycerol 3-phosphate + ddcaACP -> ACP + 1,2-didodecanoyl-sn-glycerol 3-phosphate in the cytosol. ijo1366_ECOLI_55_AGPAT120, no gene assigned.
- CTP + H+ + 1,2-didodecanoyl-sn-glycerol 3-phosphate -> PPi + CDP-1,2-didodecanoylglycerol in the cytosol. ijo1366_ECOLI_641_DASYN120, no gene assigned.
- Phosphate + H+ + ddcaACP -> ACP + Dodecanoly-phosphate (n-C12:0) in the cytosol. Acyl-(acyl carrier protein):phosphate acyltransferase (C12:0), no gene assigned.
- H+ + Malonyl-acyl-carrierprotein- + ddcaACP -> CO2 + ACP + 3omrsACP in the cytosol. ijo1366_ECOLI_677_3OAS140, no gene assigned.
- NADPH + H+ + 3omrsACP <-> NADP + 3hmrsACP in the cytosol. ijo1366_ECOLI_233_3OAR140, no gene assigned.
- 3hmrsACP -> H2O + tmrs2eACP in the cytosol. ijo1366_ECOLI_204_3HAD140, no gene assigned.
- NADPH + H+ + tmrs2eACP -> NADP + myrsACP in the cytosol. ijo1366_ECOLI_915_EAR140y, no gene assigned.
- 1-tetradecanoyl-sn-glycerol 3-phosphate + myrsACP -> ACP + 1,2-ditetradecanoyl-sn-glycerol 3-phosphate in the cytosol. ijo1366_ECOLI_63_AGPAT140, no gene assigned.
- 3hmrsACP + u3hga -> H+ + ACP + u23ga in the cytosol. ijo1366_ECOLI_205_U23GAAT, no gene assigned.
- u23ga + lipidX -> udp + H+ + lipidAds in the cytosol. ijo1366_ECOLI_1074_LPADSS, no gene assigned.
- ATP + lipidAds -> ADP + H+ + 2,3,2'3'-Tetrakis(beta-hydroxymyristoyl)-D-glucosaminyl-1,6-beta-D-glucosamine 1,4'-bisphosphate in the cytosol. ijo1366_ECOLI_537_TDSK, no gene assigned.
- ckdo + 2,3,2'3'-Tetrakis(beta-hydroxymyristoyl)-D-glucosaminyl-1,6-beta-D-glucosamine 1,4'-bisphosphate -> CMP + H+ + kdolipid4 in the cytosol. ijo1366_ECOLI_627_MOAT, no gene assigned.
- kdolipid4 + ckdo -> CMP + H+ + kdo2lipid4 in the cytosol. ijo1366_ECOLI_626_MOAT2, no gene assigned.
- H2O + u23ga -> 2 H+ + ump + lipidX in the cytosol. ijo1366_ECOLI_1029_USHD, no gene assigned.
- H2O + ump -> Phosphate + uri in the cytosol. ijo1366_ECOLI_1034_NTD2, no gene assigned.
- GTP + uri -> gdp + H+ + ump in the cytosol. ijo1366_ECOLI_866_URIK2, no gene assigned.
- ATP + ump <-> ADP + udp in the cytosol. ijo1366_ECOLI_571_UMPK, no gene assigned.
- tdec2eACP <-> Cis-dec-3-enoyl-[acyl-carrier protein] (n-C10:1) in the cytosol. ijo1366_ECOLI_1151_T2DECAI, no gene assigned.
- H2O + u3aga -> Acetate + u3hga in the cytosol. ijo1366_ECOLI_1030_UHGADA, no gene assigned.
- H2O + N-Acetyl-9-O-acetylneuraminate <-> Acetate + acnam in the cytosol. N-Acetyl-9-O-acetylneuraminate 9-O-acetylhydrolase, no gene assigned.
- H2O + N-Acetyl-4-O-acetylneuraminate <-> Acetate + acnam in the cytosol. N-Acetyl-4-O-acetylneuraminate 4-O-acetylhydrolase, no gene assigned.
- Acetyl-CoA + acnam <-> CoA + N-Acetyl-4-O-acetylneuraminate in the cytosol. Acetyl-CoA:N-acetylneuraminate 4-O-acetyltransferase, no gene assigned.
- NADPH + H+ + 3-Oxo-pimeloyl-[acyl-carrier protein] methyl ester -> NADP + 3-Hydroxypimeloyl-[acyl-carrier protein] methyl ester in the cytosol. 3-Oxo-pimeloyl-[ACP] methyl ester reductase, no gene assigned.
- 3-Hydroxypimeloyl-[acyl-carrier protein] methyl ester -> H2O + Enoylpimeloyl-[acyl-carrier protein] methyl ester in the cytosol. 3-Oxo-pimeloyl-[ACP] methyl ester dehydratase, no gene assigned.
- NADPH + H+ + Enoylpimeloyl-[acyl-carrier protein] methyl ester -> NADP + Pimeloyl-[acyl-carrier protein] methyl ester in the cytosol. Enoylpimeloyl-[ACP] methyl ester reductase, no gene assigned.
- H2O + Pimeloyl-[acyl-carrier protein] methyl ester -> meoh + Pimeloyl-[acyl-carrier protein] in the cytosol. Pimeloyl-[ACP] methyl ester esterase, no gene assigned.
- L-Alanine + Pimeloyl-[acyl-carrier protein] -> CO2 + ACP + 8aonn in the cytosol. 8-amino-7-oxononanoate synthase, no gene assigned.
- 2 S-Adenosyl-L-methionine + cpppg3 -> 2 CO2 + 2 L-Methionine + pppg9 + 2 dad-5 in the cytosol. ijo1366_ECOLI_6_CPPPGO2, no gene assigned.
- 3 fum + pppg9 -> 3 Succinate + ppp9 in the cytosol. ijo1366_ECOLI_38_PPPGO3, no gene assigned.
- Succinyl-CoA + Citramalate <-> Succinate + Citramalyl-CoA in the cytosol. Succinyl-CoA:citramalate CoA-transferase, no gene assigned.
- micit <-> Pyruvate + Succinate in the cytosol. ijo1366_ECOLI_1095_MCITL2, no gene assigned.
- chor <-> Pyruvate + SALC in the cytosol. salicylate synthase, no gene assigned.
- H2O + Pyruvate + Q -> CO2 + Acetate + QH2 in the cytosol. ijo1366_ECOLI_1014_POX, no gene assigned.
- 2 Pyruvate + H+ -> CO2 + alac-S in the cytosol. ijo1366_ECOLI_870_ACLS, no gene assigned.
- NADP + 23dhmb <-> NADPH + H+ + alac-S in the cytosol. ijo1366_ECOLI_70_KARA1, no gene assigned.
- CoA + Pyruvate -> Acetyl-CoA + for in the cytosol. ijo1366_ECOLI_634_PFL, no gene assigned.
- Acetyl-CoA + ddcacoa <-> CoA + 3otdcoa in the cytosol. Acetyl-CoA C-acyltransferase (dodecanoyl-CoA) (r), no gene assigned.
- Acetyl-CoA + occoa <-> CoA + 3odcoa in the cytosol. Acetyl-CoA C-acyltransferase (octanoyl-CoA) (r), no gene assigned.
- H2O + Acetyl-CoA + Oxaloacetate -> CoA + H+ + Citrate in the cytosol. ijo1366_ECOLI_302_CS, no gene assigned.
- Citrate <-> H2O + acon-C in the cytosol. ijo1366_ECOLI_625_ACONTa, no gene assigned.
- H2O + acon-C <-> icit in the cytosol. ijo1366_ECOLI_321_ACONTb, no gene assigned.
- H2O + Acetyl-CoA + 3mob -> CoA + H+ + 3c3hmp in the cytosol. ijo1366_ECOLI_219_IPPS, no gene assigned.
- H2O + 2ippm <-> 3c3hmp in the cytosol. ijo1366_ECOLI_150_IPPMIb, no gene assigned.
- Acetyl-CoA + gam1p -> CoA + H+ + acgam1p in the cytosol. ijo1366_ECOLI_296_G1PACT, no gene assigned.
- UTP + H+ + acgam1p -> PPi + uacgam in the cytosol. ijo1366_ECOLI_314_UAGDP, no gene assigned.
- uacgam + Phosphoenolpyruvate -> Phosphate + uaccg in the cytosol. ijo1366_ECOLI_1119_UAGCVT, no gene assigned.
- NADPH + H+ + uaccg -> NADP + uamr in the cytosol. ijo1366_ECOLI_920_UAPGR, no gene assigned.
- ATP + L-Alanine + uamr -> ADP + Phosphate + H+ + uama in the cytosol. ijo1366_ECOLI_382_UAMAS, no gene assigned.
- ATP + glu-D + uama -> ADP + Phosphate + H+ + uamag in the cytosol. ijo1366_ECOLI_500_UAMAGS, no gene assigned.
- ATP + 26dap-M + uamag -> ADP + Phosphate + H+ + ugmd in the cytosol. ijo1366_ECOLI_79_UAAGDS, no gene assigned.
- ATP + alaala + ugmd -> ADP + Phosphate + H+ + UDP-N-acetylmuramoyl-L-Ala-D-gamma-Glu-6-carboxy-L-Lys-(D-Ala)2 in the cytosol. ijo1366_ECOLI_386_UGMDDS, no gene assigned.
- Undecaprenylphosphate + UDP-N-acetylmuramoyl-L-Ala-D-gamma-Glu-6-carboxy-L-Lys-(D-Ala)2 -> ump + uagmda in the cytosol. ijo1366_ECOLI_1161_PAPPT3, no gene assigned.
- uacgam + uagmda -> udp + H+ + uaagmda in the cytosol. ijo1366_ECOLI_1156_UAGPT3, no gene assigned.
- ATP + uamr + L-alanine-D-glutamate-meso-2,6-diaminoheptanedioate -> ADP + Phosphate + H+ + ugmd in the cytosol. ijo1366_ECOLI_1069_UM3PL, no gene assigned.
- ATP + uamr + L-alanine-D-glutamate-meso-2,6-diaminoheptanedioate-D-alanine -> ADP + Phosphate + H+ + um4p in the cytosol. ijo1366_ECOLI_1071_UM4PL, no gene assigned.
- Acetyl-CoA + acac -> Acetate + aacoa in the cytosol. ijo1366_ECOLI_287_ACACCT, no gene assigned.
- CoA + aacoa -> 2 Acetyl-CoA in the cytosol. ECOLI_283_KAT1, no gene assigned.
- CoA + Pyruvate + 2 flxso <-> CO2 + Acetyl-CoA + H+ + 2 flxr in the cytosol. Pyruvate synthase, no gene assigned.
- CTP + flxr -> H2O + dCTP + flxso in the cytosol. ECOLI_640_RNTR3c, no gene assigned.
- H2O + dCTP -> PPi + H+ + dcmp in the cytosol. ijo1366_ECOLI_674_NTPP3, no gene assigned.
- H2O + dcmp -> Phosphate + Deoxycytidine in the cytosol. ijo1366_ECOLI_672_NTD3, no gene assigned.
- H2O + H+ + Deoxycytidine -> Deoxyuridine + NH3 in the cytosol. ijo1366_ECOLI_675_DCYTD, no gene assigned.
- O2 + 2-Oxoglutarate + Deoxyuridine -> CO2 + Succinate + uri in the cytosol. 2-Deoxyuridine,2-oxoglutarate:oxygen oxidoreductase, no gene assigned.
- Succinate + Propionyl-CoA -> Succinyl-CoA + ppa in the cytosol. ijo1366_ECOLI_1124_PPCSCT, no gene assigned.
- Succinyl-CoA -> mmcoa-S in the cytosol. Methylmalonyl-CoA mutase, no gene assigned.
- Succinyl-CoA + hom-L -> CoA + O-Succinyl-L-homoserine in the cytosol. ijo1366_ECOLI_1052_HSST, no gene assigned.
- NADP + CoA + 2-Oxoglutarate <-> NADPH + CO2 + H+ + Succinyl-CoA in the cytosol. 2-Oxoglutarate:NADP+ 2-oxidoreductase (CoA-succinylating), no gene assigned.
- ATP + CoA + Succinate <-> ADP + Phosphate + Succinyl-CoA in the cytosol. ijo1366_ECOLI_461_SUCOAS, no gene assigned.
- Phosphate + Deoxyuridine <-> ura + deoxyribose-1-phosphate in the cytosol. ijo1366_ECOLI_722_DURIPP, no gene assigned.
- Phosphate + Deoxyinosine <-> HYXN + deoxyribose-1-phosphate in the cytosol. ijo1366_ECOLI_701_PUNP6, no gene assigned.
- NADPH + H+ + flxso -> NADP + flxr in the cytosol. ECOLI_758_FLDR, no gene assigned.
- GTP + flxr -> H2O + dGTP + flxso in the cytosol. ECOLI_759_RNTR2c, no gene assigned.
- H2O + dGTP -> Deoxyguanosine + Triphosphate in the cytosol. ijo1366_R01856, no gene assigned.
- ATP + PPi <-> ADP + Triphosphate in the cytosol. Polyphosphate kinase, no gene assigned.
- H+ + 2 flxr + 2mecdp -> H2O + 2 flxso + h2mb4p in the cytosol. 2C-methyl-D-erythritol 2,4 cyclodiphosphate dehydratase, no gene assigned.
- NADH + H+ + h2mb4p -> H2O + NAD + ipdp in the cytosol. ijo1366_ECOLI_872_IPDPS, no gene assigned.
- 5 ipdp + Farnesyldiphosphate -> 5 PPi + octdp in the cytosol. ijo1366_ECOLI_767_OCTDPS, no gene assigned.
- 4hbz + octdp -> PPi + 3ophb in the cytosol. ijo1366_ECOLI_255_HBZOPT, no gene assigned.
- H+ + 3ophb -> CO2 + 2-Octaprenylphenol in the cytosol. ijo1366_ECOLI_239_OPHBDC, no gene assigned.
- H+ + 1-4-Dihydroxy-2-naphthoate + octdp -> 2-Demethylmenaquinol 8 + CO2 + PPi in the cytosol. ijo1366_ECOLI_692_DHNAOT4, no gene assigned.
- 2-Demethylmenaquinol 8 + fum -> Succinate + 2dmmq8 in the cytosol. ijo1366_ECOLI_143_FRD3, no gene assigned.
- ipdp + dmpp -> PPi + Geranyldiphosphate in the cytosol. ijo1366_ECOLI_707_DMATT, no gene assigned.
- 8 ipdp + Farnesyldiphosphate -> 8 PPi + C03543 in the cytosol. ECOLI_768_UDCPDPS, no gene assigned.
- H2O + C03543 -> Phosphate + H+ + Undecaprenylphosphate in the cytosol. ECOLI_1031_UDCPDP, no gene assigned.
- ipdp <-> dmpp in the cytosol. ijo1366_ECOLI_1061_IPDDI, no gene assigned.
- ATP + for + gar -> ADP + Phosphate + H+ + fgam in the cytosol. ijo1366_ECOLI_487_GART, no gene assigned.
- H2O + ATP + L-Glutamine + fgam -> ADP + Phosphate + L-Glutamate + H+ + fpram in the cytosol. ijo1366_ECOLI_484_PRFGS, no gene assigned.
- 2-Oxoglutarate + acorn <-> L-Glutamate + acg5sa in the cytosol. ijo1366_ECOLI_324_ACOTA, no gene assigned.
- L-Glutamate + imacp -> 2-Oxoglutarate + hisp in the cytosol. ijo1366_ECOLI_823_HSTPT, no gene assigned.
- 2-Oxoglutarate + H+ + ichor -> CO2 + 2sephchc in the cytosol. 2-succinyl-5-enolpyruvyl-6-hydroxy-3-cyclohexene-1-carboxylate synthase, no gene assigned.
- 2-Oxoglutarate + L-Phenylalanine <-> L-Glutamate + phpyr in the cytosol. ijo1366_ECOLI_372_PHETA1, no gene assigned.
- ATP + L-Glutamate + dhpt -> ADP + Phosphate + H+ + dhf in the cytosol. ijo1366_ECOLI_471_DHFS, no gene assigned.
- L-Glutamate + dtdp4d6dg -> 2-Oxoglutarate + dtdp4addg in the cytosol. ijo1366_ECOLI_713_TDPAGTA, no gene assigned.
- L-Glutamate + ohpb <-> 2-Oxoglutarate + 4-(Phosphonooxy)-threonine in the cytosol. ijo1366_ECOLI_824_OHPBAT, no gene assigned.
- 2-Oxoglutarate + L-Alanine <-> Pyruvate + L-Glutamate in the cytosol. ijo1366_ECOLI_365_ALATA_L, no gene assigned.
- Pyruvate + H+ + DL-Glyceraldehyde 3-phosphate -> CO2 + dxyl5p in the cytosol. ijo1366_ECOLI_776_DXPS, no gene assigned.
- ATP + NADPH + H+ + dxyl5p + dhgly + IscS with bound sulfur -> 2 H2O + NADP + CO2 + PPi + AMP + 4mpetz + IscS sulfur acceptor protein in the cytosol. Thiazole phosphate synthesis, no gene assigned.
- H+ + 4mpetz + 2mahmp -> PPi + thmmp in the cytosol. ijo1366_ECOLI_152_TMPPP, no gene assigned.
- ATP + thmmp -> ADP + TPP in the cytosol. ijo1366_ECOLI_564_TMPK, no gene assigned.
- H2O + TPP -> Phosphate + H+ + thmmp in the cytosol. ijo1366_ECOLI_1024_TDP, no gene assigned.
- L-Cysteine + IscS sulfur acceptor protein -> L-Alanine + IscS with bound sulfur in the cytosol. ISC Cysteine desulfuration, no gene assigned.
- L-Alanine <-> D-Alanine in the cytosol. ijo1366_ECOLI_385_ALAR, no gene assigned.
- ATP + 2 D-Alanine <-> ADP + Phosphate + H+ + alaala in the cytosol. ijo1366_ECOLI_5_ALAALAr, no gene assigned.
- Pyridoxal phosphate + D-Alanine -> Pyruvate + pyam5p in the cytosol. ijo1366_ECOLI_380_ALATA_D2, no gene assigned.
- Pyruvate + 2-Hydroxyethyl-ThPP -> TPP + ALCTT in the cytosol. 2-Acetolactate pyruvate-lyase (carboxylating), no gene assigned.
- Pyruvate + aspsa -> 2 H2O + H+ + 23dhdp in the cytosol. ijo1366_ECOLI_445_DHDPS, no gene assigned.
- 2 Fe2+ + fadh2 + 2 IscS with bound sulfur + IscU with bound [2Fe-2S] cluster -> FAD + 6 H+ + 2 IscS sulfur acceptor protein + IscU with two bound [2Fe-2S] clusters in the cytosol. ISC [2Fe-2S] Synthesis II, no gene assigned.
- 2 H+ + fadh2 + IscU with two bound [2Fe-2S] clusters -> FAD + IscU with bound [4Fe-4S] cluster in the cytosol. ISC [4Fe-4S] Reduction, no gene assigned.
- 4 H+ + IscU with bound [4Fe-4S] cluster -> [4Fe-4S] iron-sulfur cluster + IscU scaffold protein in the cytosol. ISC [4Fe-4S] Transfer, no gene assigned.
- 2 [4Fe-4S] iron-sulfur cluster + H2O2 + 2 H+ -> 2 [3Fe-4S] damaged iron-sulfur cluster + 2 H2O + 2 fe3 in the cytosol. Iron-sulfur cluster damage (peroxide, spontaneous), no gene assigned.
- 2 Fe2+ + fadh2 + 2 IscS with bound sulfur + IscU scaffold protein -> FAD + 6 H+ + 2 IscS sulfur acceptor protein + IscU with bound [2Fe-2S] cluster in the cytosol. ISC [2Fe-2S] Synthesis, no gene assigned.
- 4 H+ + IscU with bound [2Fe-2S] cluster -> [2Fe-2S] iron-sulfur cluster + IscU scaffold protein in the cytosol. ISC [2Fe-2S] Transfer, no gene assigned.
- NADH + IscS with bound sulfur + MoaD Protein with bound AMP -> NAD + AMP + IscS sulfur acceptor protein + MoaD Protein with thiocarboxylate in the cytosol. MoaD sulfuration (nadh, assumed), no gene assigned.
- Cyclic pyranopterin monophosphate; C18239 + cu2 + 2 MoaD Protein with thiocarboxylate -> 5 H+ + 2 MoaD Protein with carboxylate + Molybdopterin; C05924 in the cytosol. Molybdopterin synthase, no gene assigned.
- ATP + H+ + MoaD Protein with carboxylate -> PPi + MoaD Protein with bound AMP in the cytosol. Molybdopterin synthase sulfurylase, no gene assigned.
- ATP + H+ + Molybdopterin; C05924 -> PPi + Adenylated molybdopterin in the cytosol. Molybdopterin adenylyltransferase, no gene assigned.
- Molybdenum cofactor; C18237 + Adenylated molybdopterin -> AMP + Bis-molybdenum cofactor + cu2 in the cytosol. Bis-molybdenum cofactor synthase, no gene assigned.
- GTP + H+ + Bis-molybdenum cofactor -> PPi + Bis-molybdopterin mono-guanine dinucleotide in the cytosol. Bis-molybdopterin guanine dinucleotide synthase (single GDP), no gene assigned.
- GTP + H+ + Bis-molybdopterin mono-guanine dinucleotide -> PPi + Bis-molybdopterin guanine dinucleotide in the cytosol. Bis-molybdopterin guanine dinucleotide synthase, no gene assigned.
- 2 H+ + Molybdate + Adenylated molybdopterin -> H2O + AMP + cu2 + Molybdenum cofactor; C18237 in the cytosol. Molybdenum cofactor synthase, no gene assigned.
- CTP + H+ + Molybdenum cofactor; C18237 -> PPi + Molybdopterin cytosine dinucleotide in the cytosol. Molybdopterin cytidine dinucleotide synthase, no gene assigned.
- NAD + 4-(Phosphonooxy)-threonine + dxyl5p -> 2 H2O + NADH + Phosphate + CO2 + H+ + pdx5p in the cytosol. ijo1366_ECOLI_725_PDX5PS, no gene assigned.
- O2 + pdx5p -> Pyridoxal phosphate + H2O2 in the cytosol. ijo1366_ECOLI_1112_PDX5POi, no gene assigned.
- H2O + Pyridoxal phosphate -> Phosphate + pydx in the cytosol. ijo1366_ECOLI_1013_PYDXPP, no gene assigned.
- ATP + pydx -> ADP + Pyridoxal phosphate + H+ in the cytosol. ijo1366_ECOLI_550_PYDXK, no gene assigned.
- NADPH + H+ + dxyl5p -> NADP + 2me4p in the cytosol. ijo1366_ECOLI_724_DXPRIi, no gene assigned.
- CTP + H+ + 2me4p -> PPi + 4c2me in the cytosol. ijo1366_ECOLI_156_MEPCT, no gene assigned.
- ATP + 4c2me -> 2-phospho-4-(cytidine 5'-diphospho)-2-C-methyl-D-erythritol + ADP + H+ in the cytosol. ijo1366_ECOLI_252_CDPMEK, no gene assigned.
- 2-phospho-4-(cytidine 5'-diphospho)-2-C-methyl-D-erythritol -> CMP + 2mecdp in the cytosol. ijo1366_ECOLI_171_MECDPS, no gene assigned.
- ATP + L-Glutamate + NH3 -> ADP + Phosphate + L-Glutamine + H+ in the cytosol. ijo1366_ECOLI_502_GLNS, no gene assigned.
- L-Glutamine + chor -> L-Glutamate + 4adcho in the cytosol. ijo1366_ECOLI_620_ADCS, no gene assigned.
- H2O + O2 + L-Glutamate <-> NH3 + 2-Oxoglutarate + H2O2 in the cytosol. L-Glutamate:oxygen oxidoreductase (deaminating), no gene assigned.
- 2-Oxoglutarate + L-Tyrosine <-> L-Glutamate + p-hydroxyphenylpyruvate in the cytosol. ijo1366_ECOLI_376_TYRTA, no gene assigned.
- glu-D <-> L-Glutamate in the cytosol. ijo1366_ECOLI_820_GLUR, no gene assigned.
- L-Glutamine + prlp -> L-Glutamate + H+ + eig3p + aicar in the cytosol. ijo1366_ECOLI_819_IG3PS, no gene assigned.
- eig3p -> H2O + imacp in the cytosol. ijo1366_ECOLI_729_IGPDH, no gene assigned.
- 10-Formyltetrahydrofolate + aicar <-> Tetrahydrofolate + fprica in the cytosol. ijo1366_ECOLI_42_AICART, no gene assigned.
- L-Serine + Tetrahydrofolate <-> H2O + Glycine + 5-10-Methylenetetrahydrofolate in the cytosol. ijo1366_ECOLI_1146_GHMT2r, no gene assigned.
- D-Threonine <-> Glycine + Acetaldehyde in the cytosol. D-threonine acetaldehyde-lyase (glycine-forming), no gene assigned.
- ATP + Glycine + glucys -> ADP + Phosphate + GSH + H+ in the cytosol. ijo1366_ECOLI_505_GTHS, no gene assigned.
- GSH + Formaldehyde <-> Hydroxymethylglutathione in the cytosol. ijo1366_ECOLI_750_FALGTHLs, no gene assigned.
- ATP + Glycine + 5-Phosphoribosylamine <-> ADP + Phosphate + H+ + gar in the cytosol. ijo1366_ECOLI_506_PRAGSr, no gene assigned.
- NAD + Glycine + Tetrahydrofolate -> NADH + CO2 + 5-10-Methylenetetrahydrofolate + NH3 in the cytosol. ijo1366_ECOLI_832_GLYCL, no gene assigned.
- NADH + 2 H+ + 5-10-Methylenetetrahydrofolate -> NAD + 5mthf in the cytosol. ijo1366_ECOLI_32_MTHFR2, no gene assigned.
- Homocysteine + 5mthf -> L-Methionine + H+ + Tetrahydrofolate in the cytosol. ijo1366_ECOLI_274_METS, no gene assigned.
- 5-10-Methylenetetrahydrofolate + dump -> dtmp + dhf in the cytosol. ijo1366_ECOLI_721_TMDS, no gene assigned.
- AMP + thymd <-> adn + dtmp in the cytosol. ATP:thymidine 5'-phosphotransferase, no gene assigned.
- ATP + dtmp <-> ADP + dTDP in the cytosol. ijo1366_ECOLI_476_DTMPK, no gene assigned.
- ATP + dTDP <-> ADP + TTP in the cytosol. ijo1366_ECOLI_475_NDPK4, no gene assigned.
- H2O + 3mob + 5-10-Methylenetetrahydrofolate -> Tetrahydrofolate + 2dhp in the cytosol. ijo1366_ECOLI_221_MOHMT, no gene assigned.
- NADPH + H+ + 2dhp -> NADP + pant-R in the cytosol. ijo1366_ECOLI_136_DPR, no gene assigned.
- ATP + ala-B + pant-R -> PPi + AMP + H+ + pnto-R in the cytosol. ijo1366_ECOLI_378_PANTS, no gene assigned.
- ATP + pnto-R -> ADP + H+ + 4-phosphopantothenate in the cytosol. ijo1366_ECOLI_545_PNTK, no gene assigned.
- CTP + L-Cysteine + 4-phosphopantothenate -> PPi + CMP + H+ + (R)-4'-Phosphopantothenoyl-L-cysteine in the cytosol. ijo1366_ECOLI_259_PPNCL2, no gene assigned.
- H+ + (R)-4'-Phosphopantothenoyl-L-cysteine -> CO2 + pan4p in the cytosol. ijo1366_ECOLI_260_PPCDC, no gene assigned.
- ATP + H+ + pan4p -> PPi + dpcoa in the cytosol. ijo1366_ECOLI_521_PTPATi, no gene assigned.
- ATP + dpcoa -> ADP + CoA + H+ in the cytosol. ijo1366_ECOLI_474_DPCOAK, no gene assigned.
- glx + L-Kynurenine <-> Glycine + 4-(2-Aminophenyl)-2,4-dioxobutanoate in the cytosol. L-Kynurenine:glyoxylote aminotransferase (cyclizing), no gene assigned.
- H2O + NAD + Acetaldehyde -> NADH + Acetate + 2 H+ in the cytosol. ijo1366_ECOLI_290_ALDD2x, no gene assigned.
- H2O + imp <-> fprica in the cytosol. ijo1366_ECOLI_946_IMPC, no gene assigned.
- 25aics <-> fum + aicar in the cytosol. ijo1366_ECOLI_73_ADSL2r, no gene assigned.
- argsuc <-> L-Arginine + fum in the cytosol. ijo1366_ECOLI_426_ARGSL, no gene assigned.
- fum + Menaquinol -> Succinate + mql7 in the cytosol. ijo1366_ECOLI_773_FRD2, no gene assigned.
- glyclt + mql7 -> glx + Menaquinol in the cytosol. ijo1366_ECOLI_845_GLYCTO3, no gene assigned.
- NADPH + H+ + mql7 -> NADP + Menaquinol in the cytosol. ijo1366_ECOLI_888_NADPHQR3, no gene assigned.
- L-Aspartate + mql7 -> H+ + Menaquinol + iasp in the cytosol. ijo1366_ECOLI_441_ASPO4, no gene assigned.
- Glycerone-phosphate + iasp -> 2 H2O + Phosphate + quln in the cytosol. ijo1366_ECOLI_688_QULNS, no gene assigned.
- 2 H+ + PRPP + quln -> CO2 + PPi + Nicotinate ribonucleotide in the cytosol. ijo1366_ECOLI_33_NNDPR, no gene assigned.
- ATP + H+ + Nicotinate ribonucleotide <-> PPi + dnad in the cytosol. ijo1366_ECOLI_519_NNATr, no gene assigned.
- H2O + ATP + L-Glutamine + xmp -> PPi + AMP + L-Glutamate + 2 H+ + GMP in the cytosol. ijo1366_ECOLI_498_GMPS2, no gene assigned.
- L-Glutamine + D-fructose-6-phosphate -> L-Glutamate + gam6p in the cytosol. ijo1366_ECOLI_734_GF6PTA, no gene assigned.
- gam1p <-> gam6p in the cytosol. ijo1366_ECOLI_795_PGAMT, no gene assigned.
- ITP + gam <-> IDP + gam6p in the cytosol. ITP:D-hexose 6-phosphotransferase, no gene assigned.
- D-Glucose + ITP <-> D-glucose-6-phosphate + IDP in the cytosol. ITP:D-hexose 6-phosphotransferase, no gene assigned.